16bestgem Phaeodactylum tricornutum: gamma-glutamyl cycle
Organism: Phaeodactylum tricornutum
3 reactions and 7 genes.

1. RXN-6601
   glutathione + a proteinogenic amino acid => an α-(γ-L-glutamyl)-L-amino acid + L-cysteinylglycine  (cytosol)
   Genes: (PHATRDRAFT_19513) or (PHATRDRAFT_44775)

2. (5-L-glutamyl)-L-amino-acid 5-glutamyltransferase (cyclizing)
   an α-(γ-L-glutamyl)-L-amino acid => an L-amino acid + 5-oxo-L-proline  (cytosol)
   Genes: PHATRDRAFT_37043

3. 5-Oxoproline amidohydrolase (ATP-hydrolysing)
   5-oxo-L-proline + 2 H2O + ATP => phosphate + ADP + H+ + L-glutamate  (cytosol)
   Genes: (PHATRDRAFT_43745) or (PHATRDRAFT_5512) or (PHATRDRAFT_46133) or (PHATRDRAFT_42276)